One subsystem of AGORA2 Enterococcus faecalis TX0109, a genome-scale metabolic model of Enterococcus faecalis TX0109, version 2.01: 5 reactions and 8 genes.

1. Citrate Lyase, EC 4.1.3.6
   Citrate -> Acetate + Oxaloacetate  (cytosol)
   Genes: HMPREF9505_RS06875 or HMPREF9505_RS06880 or HMPREF9505_RS06870

2. Malate Dehydrogenase, EC 1.1.1.299, 1.1.1.37
   L-malate + Nicotinamide adenine dinucleotide <-> proton + Nicotinamide adenine dinucleotide - reduced + Oxaloacetate  (cytosol)
   Genes: 749502.3.2818_38.peg or 749502.3.447_38.peg

3. ITP oxaloacetate carboxy lyase adding ITP phosphoenolpyruvate forming, irreversible
   ITP(3-) + Oxaloacetate -> Carbon dioxide + IDP(3-) + Phosphoenolpyruvate  (cytosol)
   Genes: WP_002384108.1 or HMPREF9505_RS08105

4. fumarate reductase, EC 1.3.99.1
   Fumarate + Ubiquinol-8 -> Ubiquinone-8 + Succinate  (cytosol)

5. succinate dehydrogenase, EC 1.3.5.2
   Flavin adenine dinucleotide oxidized + Succinate <-> Flavin adenine dinucleotide reduced + Fumarate  (cytosol)
   Genes: HMPREF9505_RS08565

Genes: HMPREF9505_RS06875, HMPREF9505_RS06880, HMPREF9505_RS06870, 749502.3.2818_38.peg, 749502.3.447_38.peg, WP_002384108.1, HMPREF9505_RS08105, HMPREF9505_RS08565

Subsystem: Citric acid cycle